Fatty Acid Metabolism in Allisonella histaminiformans DSM 15230
Subsystem of EMBL GEMs Allisonella histaminiformans DSM 15230, a genome-scale metabolic model of Allisonella histaminiformans DSM 15230. It holds 3 reactions.
The model file names no subsystems; reactions are grouped by the subsystem or pathway that their identifiers have in BiGG, VMH, KEGG or MetaCyc, so a group may be only a fragment of its pathway.

1. FAO10
   ATP + 9 CoA + 7 FAD + 8 H2O + 8 NAD+ + Octadecenoate (n-C18:1) => 9 Acetyl-CoA + AMP + 7 FADH2 + 8 H+ + 8 NADH + Diphosphate  (cytosol)

2. FAO11
   ATP + 8 CoA + 6 FAD + 7 H2O + Hexadecenoate (n-C16:1) + 7 NAD+ => 8 Acetyl-CoA + AMP + 6 FADH2 + 7 H+ + 7 NADH + Diphosphate  (cytosol)

3. FAS200
   3 H+ + Malonyl-CoA + 2 NADPH + Octadecanoate (n-C18:0) => CO2 + CoA + H2O + 2 NADP+ + Arachidic acid  (cytosol)